Organism: Bos taurus
Category: Metabolite Pathway / Metabolic
Propagated by homology from SMP0023023

Reactions among these elements:
1. Dihydroxyacetone phosphate + NADH => Glycerol 3-phosphate + NAD; catalyst: Glycerol-3-phosphate dehydrogenase [NAD(+)], cytoplasmic (GPD1)
2. Meadoyl-CoA + Glycerol 3-phosphate => Coenzyme A + LysoPA(20:3(5Z,8Z,11Z)/0:0); catalyst: Glycerol-3-phosphate acyltransferase (GNPAT)
3. LysoPA(20:3(5Z,8Z,11Z)/0:0) + Pentadecanoyl-CoA => Coenzyme A + PA(20:3(5Z,8Z,11Z)/15:0); catalyst: 1-Acyl-sn-glycerol-3-phosphate acyltransferase
4. PA(20:3(5Z,8Z,11Z)/15:0) + Water => DG(20:3(5Z,8Z,11Z)/15:0/0:0) + Phosphate; catalyst: Phosphatidate phosphatase
5. DG(20:3(5Z,8Z,11Z)/15:0/0:0) + Docosahexaenoyl-CoA => TG(20:3(5Z,8Z,11Z)/15:0/22:6(4Z,7Z,10Z,13Z,16Z,19Z)) + Coenzyme A; catalyst: Diacylglycerol O-acyltransferase

Proteins:
Glycerol-3-phosphate dehydrogenase [NAD(+)], cytoplasmic (GPD1, Q5EA88)

Metabolites:
Coenzyme A; DG(20:3(5Z,8Z,11Z)/15:0/0:0); Dihydroxyacetone phosphate; Docosahexaenoyl-CoA; Glycerol 3-phosphate; Hydrogen Ion; LysoPA(20:3(5Z,8Z,11Z)/0:0); Meadoyl-CoA; NAD; NADH; PA(20:3(5Z,8Z,11Z)/15:0); Pentadecanoyl-CoA; Phosphate; TG(20:3(5Z,8Z,11Z)/15:0/22:6(4Z,7Z,10Z,13Z,16Z,19Z)); Water

Summary:
A triglyceride (TG, triacylglycerol, TAG, or triacylglyceride) is an ester derived from glycerol and three fatty acids. Triglycerides are the main constituents of body fat in humans and other animals, as well as vegetable fat. They are also present in the blood to enable the bidirectional transference of adipose fat and blood glucose from the liver, and are a major component of human skin oils. (Wikipedia) De novo biosynthesis of triglycerides is also known as the phosphatidic acid pathway, and it is mainly associated with the liver and adipose tissue. All membrane-localized enzymes are coloured dark green in the image. First, dihydroxyacetone phosphate (or glycerone phosphate) from glycolysis is used by the cytosolic enzyme glycerol-3-phosphate dehydrogenase [NAD(+)] to synthesize sn-glycerol 3-phosphate. Second, the mitochondrial outer membrane enzyme glycerol-3-phosphate acyltransferase esterifies an acyl-group to the sn-1 position of sn-glycerol 3-phosphate to form 1-acyl-sn-glycerol 3-phosphate (lysophosphatidic acid or LPA). The next three steps are localized to the endoplasmic reticulum membrane. The enzyme 1-acyl-sn-glycerol-3-phosphate acyltransferase converts LPA into phosphatidic acid (1,2-diacyl-sn-glycerol 3-phosphate) by esterifying an acyl-group to the sn-2 position of the glycerol backbone. Next, magnesium-dependent phosphatidate phosphatase catalyzes the conversion of phosphatidic acid into diacylglycerol. Last, the enzyme diacylglycerol O-acyltransferase synthesizes triacylglycerol from diacylglycerol and a fatty acyl-CoA.

References:
PMID 16305752, PMID 16276094, PMID 11860120, PMID 19393038, PMID 11827942, PMID 12077321

Pathway: De Novo Triacylglycerol Biosynthesis TG(20:3(5Z,8Z,11Z)/15:0/22:6(4Z,7Z,10Z,13Z,16Z,19Z)) (SMP0155628, PW157297)